Carotenoid biosynthesis in Herbaspirillum seropedicae
Subsystem of KBase model GCF_001040945.1, a genome-scale metabolic model of Herbaspirillum seropedicae. It holds 3 reactions and 2 genes.
The model file names no subsystems; reactions are grouped by the subsystem or pathway that their identifiers have in BiGG, VMH, KEGG or MetaCyc, so a group may be only a fragment of its pathway.

reaction | equation | compartment | EC | gene rule | PMID
Geranylgeranyl-diphosphate:geranylgeranyl-diphosphate geranylgeranyltransferase | 2 Geranylgeranyl diphosphate -> PPi + H+ + Prephytoene diphosphate | cytosol | 2.5.1.32, 2.5.1.99 | hpnD [ACP92_RS12940] and hpnC [ACP92_RS12930] | -
prephytoene diphosphate:geranylgeranyl-diphosphate geranylgeranyltransferase | Prephytoene diphosphate -> PPi + H+ + 15-cis-Phytoene | cytosol | 2.5.1.32 | hpnD [ACP92_RS12940] and hpnC [ACP92_RS12930] | -
prephytoene diphosphate:geranylgeranyl-diphosphate geranylgeranyltransferase | Prephytoene diphosphate -> PPi + H+ + Phytoene | cytosol | 2.5.1.32 | hpnD [ACP92_RS12940] and hpnC [ACP92_RS12930] | -